Butanoate metabolism in Prevotella fusca JCM 17724
Subsystem of KBase model GCF_001262015.1, a genome-scale metabolic model of Prevotella fusca JCM 17724. It holds 3 reactions and 6 genes.
The model file names no subsystems; reactions are grouped by the subsystem or pathway that their identifiers have in BiGG, VMH, KEGG or MetaCyc, so a group may be only a fragment of its pathway.

1. Acetoacetate:CoA ligase (AMP-forming), EC 6.2.1.16
   ATP + CoA + Acetoacetate => PPi + AMP + H+ + Acetoacetyl-CoA  (cytosol)
   Genes: ADJ77_RS00045 and ADJ77_RS04625 and ADJ77_RS10040 and ADJ77_RS08635

2. butanoyl-CoA:phosphate butanoyltransferase, EC 2.3.1.19
   Phosphate + Butyryl-CoA <=> CoA + Butanoylphosphate  (cytosol)
   Genes: ADJ77_RS03220

3. ATP:butanoate 1-phosphotransferase, EC 2.7.2.7
   ATP + Butyrate <=> ADP + Butanoylphosphate  (cytosol)
   Genes: ADJ77_RS03225

Genes: ADJ77_RS00045, ADJ77_RS04625, ADJ77_RS10040, ADJ77_RS08635, ADJ77_RS03220, ADJ77_RS03225